One subsystem of Path2Models BMID000000141864, a genome-scale metabolic model of Maricaulis maris (strain MCS10): 1 reaction and 1 gene.
The model assigns no subsystems; reactions are grouped by the KEGG pathway of their KEGG reaction, so a group may be only a fragment of its pathway. Arrows are two-way because the pipeline did not curate directions.

1. S-Adenosyl-L-methionine:thiopurine S-methyltransferase, EC 2.1.1.67
   H(+) + 6-methylthiopurine + S-adenosyl-L-homocysteine <-> purine-6-thiol + S-adenosyl-L-methionine  (intracellular)
   Genes: MetaCyc_GHNB_1359_MONOMER
   KEGG R03701, R08236

Subsystem: Drug metabolism - other enzymes